ROS detoxification in Staphylococcus aureus O46
Subsystem of AGORA2 Staphylococcus aureus O46, a genome-scale metabolic model of Staphylococcus aureus O46, version 2.01. It holds 3 reactions and 8 genes.

reaction | equation | compartment | EC | gene rule | PMID
SPODM: Superoxide Dismutase | 2 proton + 2 superoxide -> Hydrogen peroxide + O2 | cytosol | 1.15.1.1 | (SAO46_RS07990 or SAO46_RS00465) or (SAO46_RS00465 or SAO46_RS07990) | -
THIORDXi: hydrogen peroxide reductase (thioredoxin) | Hydrogen peroxide + Reduced thioredoxin -> 2 Water + Oxidized thioredoxin | cytosol | 1.11.1.7 | SAO46_RS04445 or SAO46_RS13355 or SAO46_RS10480 or SAO46_RS05820 or SAO46_RS04475 | -
r0010: Hydrogen-Peroxide:Hydrogen-Peroxide Oxidoreductase Ec:1.11.1.6 | 2 Hydrogen peroxide -> 2 Water + O2 | cytosol | 1.11.1.6 | SAO46_RS06855 | -

Genes: SAO46_RS07990, SAO46_RS00465, SAO46_RS04445, SAO46_RS13355, SAO46_RS10480, SAO46_RS05820, SAO46_RS04475, SAO46_RS06855